Metabolic pathways - Paraclostridium sordellii (part 1 of 5)
KEGG pathway psor01100
Organism: Paraclostridium sordellii (Prokaryotes > Bacteria > Clostridia > Paraclostridium)
The steps and any description are KEGG's general ones. This genome's genes are matched to them by orthology.
Only part of this genome's gene assignments is listed here.
Class: Pathway map

## Fatty acid biosynthesis, elongation (module M00083, complete in this genome)
(1) Acetyl-[acyl-carrier protein] + Malonyl-[acyl-carrier protein] <=> Acetoacetyl-[acp]. Acetyl-[acyl-carrier protein] + Malonyl-[acyl-carrier protein] <=> Acetoacetyl-[acp] + CO2 + Acyl-carrier protein (R04355, EC 2.3.1.179). Catalysed by 3-oxoacyl-[acyl-carrier-protein] synthase II: RSJ16_14605.
(2) Acetoacetyl-[acp] <=> (3R)-3-Hydroxybutanoyl-[acyl-carrier protein]. (3R)-3-Hydroxybutanoyl-[acyl-carrier protein] + NADP+ <=> Acetoacetyl-[acp] + NADPH + H+ (R04533, EC 1.1.1.100). Catalysed by 3-oxoacyl-[acyl-carrier protein] reductase: RSJ16_10600, RSJ16_11245, RSJ16_11610, RSJ16_14615.
(3) (3R)-3-Hydroxybutanoyl-[acyl-carrier protein] <=> But-2-enoyl-[acyl-carrier protein]. (3R)-3-Hydroxybutanoyl-[acyl-carrier protein] <=> But-2-enoyl-[acyl-carrier protein] + H2O (R04428, EC 4.2.1.59). Catalysed by 3-hydroxyacyl-[acyl-carrier-protein] dehydratase: RSJ16_16850.
(4) But-2-enoyl-[acyl-carrier protein] <=> Butyryl-[acp]. Butyryl-[acp] + NAD+ <=> But-2-enoyl-[acyl-carrier protein] + NADH + H+ (R04429, EC 1.3.1.9). Catalysed by enoyl-[acyl-carrier protein] reductase II: RSJ16_14625.
(5) Butyryl-[acp] + Malonyl-[acyl-carrier protein] <=> 3-Oxohexanoyl-[acp]. Butyryl-[acp] + Malonyl-[acyl-carrier protein] <=> 3-Oxohexanoyl-[acp] + CO2 + Acyl-carrier protein (R04952, EC 2.3.1.179). Catalysed by 3-oxoacyl-[acyl-carrier-protein] synthase II: RSJ16_14605.
(6) 3-Oxohexanoyl-[acp] <=> (3R)-3-Hydroxyhexanoyl-[acyl-carrier protein]. (3R)-3-Hydroxyhexanoyl-[acyl-carrier protein] + NADP+ <=> 3-Oxohexanoyl-[acp] + NADPH + H+ (R04953, EC 1.1.1.100). Catalysed by 3-oxoacyl-[acyl-carrier protein] reductase: RSJ16_10600, RSJ16_11245, RSJ16_11610, RSJ16_14615.
(7) (3R)-3-Hydroxyhexanoyl-[acyl-carrier protein] <=> trans-Hex-2-enoyl-[acp]. (3R)-3-Hydroxyhexanoyl-[acyl-carrier protein] <=> trans-Hex-2-enoyl-[acp] + H2O (R04954, EC 4.2.1.59). Catalysed by 3-hydroxyacyl-[acyl-carrier-protein] dehydratase: RSJ16_16850.
(8) trans-Hex-2-enoyl-[acp] <=> Hexanoyl-[acp]. Hexanoyl-[acp] + NAD+ <=> trans-Hex-2-enoyl-[acp] + NADH + H+ (R04955, EC 1.3.1.9). Catalysed by enoyl-[acyl-carrier protein] reductase II: RSJ16_14625.
(9) Hexanoyl-[acp] + Malonyl-[acyl-carrier protein] <=> 3-Oxooctanoyl-[acp]. Hexanoyl-[acp] + Malonyl-[acyl-carrier protein] <=> 3-Oxooctanoyl-[acp] + CO2 + Acyl-carrier protein (R04957, EC 2.3.1.179). Catalysed by 3-oxoacyl-[acyl-carrier-protein] synthase II: RSJ16_14605.
(10) 3-Oxooctanoyl-[acp] <=> (3R)-3-Hydroxyoctanoyl-[acyl-carrier protein]. (3R)-3-Hydroxyoctanoyl-[acyl-carrier protein] + NADP+ <=> 3-Oxooctanoyl-[acp] + NADPH + H+ (R04536, EC 1.1.1.100). Catalysed by 3-oxoacyl-[acyl-carrier protein] reductase: RSJ16_10600, RSJ16_11245, RSJ16_11610, RSJ16_14615.
(11) (3R)-3-Hydroxyoctanoyl-[acyl-carrier protein] <=> trans-Oct-2-enoyl-[acp]. (3R)-3-Hydroxyoctanoyl-[acyl-carrier protein] <=> trans-Oct-2-enoyl-[acp] + H2O (R04537, EC 4.2.1.59). Catalysed by 3-hydroxyacyl-[acyl-carrier-protein] dehydratase: RSJ16_16850.
(12) trans-Oct-2-enoyl-[acp] <=> Octanoyl-[acp]. Octanoyl-[acp] + NAD+ <=> trans-Oct-2-enoyl-[acp] + NADH + H+ (R04958, EC 1.3.1.9). Catalysed by enoyl-[acyl-carrier protein] reductase II: RSJ16_14625.
(13) Octanoyl-[acp] + Malonyl-[acyl-carrier protein] <=> 3-Oxodecanoyl-[acp]. Octanoyl-[acp] + Malonyl-[acyl-carrier protein] <=> 3-Oxodecanoyl-[acp] + CO2 + Acyl-carrier protein (R04960, EC 2.3.1.179). Catalysed by 3-oxoacyl-[acyl-carrier-protein] synthase II: RSJ16_14605.
(14) 3-Oxodecanoyl-[acp] <=> (3R)-3-Hydroxydecanoyl-[acyl-carrier protein]. (3R)-3-Hydroxydecanoyl-[acyl-carrier protein] + NADP+ <=> 3-Oxodecanoyl-[acp] + NADPH (R04534, EC 1.1.1.100). Catalysed by 3-oxoacyl-[acyl-carrier protein] reductase: RSJ16_10600, RSJ16_11245, RSJ16_11610, RSJ16_14615.
(15) (3R)-3-Hydroxydecanoyl-[acyl-carrier protein] <=> trans-Dec-2-enoyl-[acp]. (3R)-3-Hydroxydecanoyl-[acyl-carrier protein] <=> trans-Dec-2-enoyl-[acp] + H2O (R04535, EC 4.2.1.59). Catalysed by 3-hydroxyacyl-[acyl-carrier-protein] dehydratase: RSJ16_16850.
(16) trans-Dec-2-enoyl-[acp] <=> Decanoyl-[acp]. Decanoyl-[acp] + NAD+ <=> trans-Dec-2-enoyl-[acp] + NADH + H+ (R04961, EC 1.3.1.9). Catalysed by enoyl-[acyl-carrier protein] reductase II: RSJ16_14625.
(17) Decanoyl-[acp] + Malonyl-[acyl-carrier protein] <=> 3-Oxododecanoyl-[acp]. Decanoyl-[acp] + Malonyl-[acyl-carrier protein] <=> 3-Oxododecanoyl-[acp] + CO2 + Acyl-carrier protein (R04963, EC 2.3.1.179). Catalysed by 3-oxoacyl-[acyl-carrier-protein] synthase II: RSJ16_14605.
(18) 3-Oxododecanoyl-[acp] <=> (3R)-3-Hydroxydodecanoyl-[acyl-carrier protein]. (3R)-3-Hydroxydodecanoyl-[acyl-carrier protein] + NADP+ <=> 3-Oxododecanoyl-[acp] + NADPH + H+ (R04964, EC 1.1.1.100). Catalysed by 3-oxoacyl-[acyl-carrier protein] reductase: RSJ16_10600, RSJ16_11245, RSJ16_11610, RSJ16_14615.
(19) (3R)-3-Hydroxydodecanoyl-[acyl-carrier protein] <=> trans-Dodec-2-enoyl-[acp]. (3R)-3-Hydroxydodecanoyl-[acyl-carrier protein] <=> trans-Dodec-2-enoyl-[acp] + H2O (R04965, EC 4.2.1.59). Catalysed by 3-hydroxyacyl-[acyl-carrier-protein] dehydratase: RSJ16_16850.
(20) trans-Dodec-2-enoyl-[acp] <=> Dodecanoyl-[acyl-carrier protein]. Dodecanoyl-[acyl-carrier protein] + NAD+ <=> trans-Dodec-2-enoyl-[acp] + NADH + H+ (R04724, EC 1.3.1.9). Catalysed by enoyl-[acyl-carrier protein] reductase II: RSJ16_14625.
(21) Dodecanoyl-[acyl-carrier protein] + Malonyl-[acyl-carrier protein] <=> 3-Oxotetradecanoyl-[acp]. Dodecanoyl-[acyl-carrier protein] + Malonyl-[acyl-carrier protein] <=> 3-Oxotetradecanoyl-[acp] + CO2 + Acyl-carrier protein (R04726, EC 2.3.1.179). Catalysed by 3-oxoacyl-[acyl-carrier-protein] synthase II: RSJ16_14605.
(22) 3-Oxotetradecanoyl-[acp] <=> (3R)-3-Hydroxytetradecanoyl-[acyl-carrier protein]. (3R)-3-Hydroxytetradecanoyl-[acyl-carrier protein] + NADP+ <=> 3-Oxotetradecanoyl-[acp] + NADPH + H+ (R04566, EC 1.1.1.100). Catalysed by 3-oxoacyl-[acyl-carrier protein] reductase: RSJ16_10600, RSJ16_11245, RSJ16_11610, RSJ16_14615.
(23) (3R)-3-Hydroxytetradecanoyl-[acyl-carrier protein] <=> trans-Tetradec-2-enoyl-[acp]. (3R)-3-Hydroxytetradecanoyl-[acyl-carrier protein] <=> trans-Tetradec-2-enoyl-[acp] + H2O (R04568, EC 4.2.1.59). Catalysed by 3-hydroxyacyl-[acyl-carrier-protein] dehydratase: RSJ16_16850.
(24) trans-Tetradec-2-enoyl-[acp] <=> Tetradecanoyl-[acp]. Tetradecanoyl-[acp] + NAD+ <=> trans-Tetradec-2-enoyl-[acp] + NADH + H+ (R04966, EC 1.3.1.9). Catalysed by enoyl-[acyl-carrier protein] reductase II: RSJ16_14625.
(25) Tetradecanoyl-[acp] + Malonyl-[acyl-carrier protein] <=> 3-Oxohexadecanoyl-[acp]. Tetradecanoyl-[acp] + Malonyl-[acyl-carrier protein] <=> 3-Oxohexadecanoyl-[acp] + CO2 + Acyl-carrier protein (R04968, EC 2.3.1.179). Catalysed by 3-oxoacyl-[acyl-carrier-protein] synthase II: RSJ16_14605.
(26) 3-Oxohexadecanoyl-[acp] <=> (3R)-3-Hydroxypalmitoyl-[acyl-carrier protein]. (3R)-3-Hydroxypalmitoyl-[acyl-carrier protein] + NADP+ <=> 3-Oxohexadecanoyl-[acp] + NADPH + H+ (R04543, EC 1.1.1.100). Catalysed by 3-oxoacyl-[acyl-carrier protein] reductase: RSJ16_10600, RSJ16_11245, RSJ16_11610, RSJ16_14615.
(27) (3R)-3-Hydroxypalmitoyl-[acyl-carrier protein] <=> trans-Hexadec-2-enoyl-[acp]. (3R)-3-Hydroxypalmitoyl-[acyl-carrier protein] <=> trans-Hexadec-2-enoyl-[acp] + H2O (R04544, EC 4.2.1.59). Catalysed by 3-hydroxyacyl-[acyl-carrier-protein] dehydratase: RSJ16_16850.
(28) trans-Hexadec-2-enoyl-[acp] <=> Hexadecanoyl-[acp]. Hexadecanoyl-[acp] + NAD+ <=> trans-Hexadec-2-enoyl-[acp] + NADH + H+ (R04969, EC 1.3.1.9). Catalysed by enoyl-[acyl-carrier protein] reductase II: RSJ16_14625.

## Cobalamin biosynthesis, anaerobic, uroporphyrinogen III => sirohydrochlorin => cobyrinate a,c-diamide (module M00924, complete in this genome)
(1) Uroporphyrinogen III <=> Precorrin 2. 2 S-Adenosyl-L-methionine + Uroporphyrinogen III <=> 2 S-Adenosyl-L-homocysteine + Precorrin 2 (R03194, EC 2.1.1.107). Catalysed by uroporphyrinogen III methyltransferase / synthase: RSJ16_16220.
(2) Precorrin 2 <=> Sirohydrochlorin. Precorrin 2 + NAD+ <=> Sirohydrochlorin + NADH + H+ (R03947, EC 1.3.1.76). Catalysed by precorrin-2 dehydrogenase: RSJ16_16200.
(3) Sirohydrochlorin <=> Cobalt-sirohydrochlorin. Sirohydrochlorin + Cobalt ion <=> Cobalt-sirohydrochlorin + 2 H+ (R05807, EC 4.99.1.3). Catalysed by sirohydrochlorin cobaltochelatase: RSJ16_16240.
(4) Cobalt-sirohydrochlorin <=> Cobalt-factor III. Cobalt-sirohydrochlorin + S-Adenosyl-L-methionine <=> Cobalt-factor III + S-Adenosyl-L-homocysteine (R05808, EC 2.1.1.151). Catalysed by precorrin-2/cobalt-factor-2 C20-methyltransferase: RSJ16_16235.
(5) Cobalt-factor III <=> Cobalt-precorrin 4. S-Adenosyl-L-methionine + Cobalt-factor III + Reduced acceptor <=> S-Adenosyl-L-homocysteine + Cobalt-precorrin 4 + Acceptor (R11580, EC 2.1.1.272). Catalysed by precorrin-3B C17-methyltransferase / cobalt-factor III methyltransferase: RSJ16_16250.
(6) Cobalt-precorrin 4 <=> Cobalt-precorrin 5A. Cobalt-precorrin 4 + S-Adenosyl-L-methionine <=> Cobalt-precorrin 5A + S-Adenosyl-L-homocysteine (R05810, EC 2.1.1.271). Catalysed by precorrin-4/cobalt-precorrin-4 C11-methyltransferase: RSJ16_16260.
(7) Cobalt-precorrin 5A <=> Cobalt-precorrin 5B. Cobalt-precorrin 5A + H2O <=> Cobalt-precorrin 5B + Acetaldehyde (R07772, EC 3.7.1.12). Catalysed by cobalt-precorrin 5A hydrolase: RSJ16_16255.
(8) Cobalt-precorrin 5B <=> Cobalt-precorrin 6. Cobalt-precorrin 5B + S-Adenosyl-L-methionine <=> Cobalt-precorrin 6 + S-Adenosyl-L-homocysteine (R07773, EC 2.1.1.195). Catalysed by cobalt-precorrin-5B (C1)-methyltransferase: RSJ16_16275.
(9) Cobalt-precorrin 6 <=> Cobalt-dihydro-precorrin 6. Cobalt-precorrin 6 + NADH + H+ <=> Cobalt-dihydro-precorrin 6 + NAD+ (R05812, EC 1.3.1.106). Catalysed by precorrin-6A/cobalt-precorrin-6A reductase: RSJ16_16245.
(10) Cobalt-dihydro-precorrin 6 <=> Cobalt-precorrin 7. Cobalt-dihydro-precorrin 6 + S-Adenosyl-L-methionine <=> Cobalt-precorrin 7 + S-Adenosyl-L-homocysteine + CO2 (R07774, EC 2.1.1.196). Catalysed by cobalt-precorrin-6B (C15)-methyltransferase: RSJ16_16265.
(11) Cobalt-precorrin 7 <=> Cobalt-precorrin 8. Cobalt-precorrin 7 + S-Adenosyl-L-methionine <=> Cobalt-precorrin 8 + S-Adenosyl-L-homocysteine (R07775, EC 2.1.1.289). Catalysed by cobalt-precorrin-7 (C5)-methyltransferase: RSJ16_16270.
(12) Cobalt-precorrin 8 <=> Cobyrinate (R05814, EC 5.4.99.60). Catalysed by precorrin-8X/cobalt-precorrin-8 methylmutase: cbiC (RSJ16_16280).
(13) Cobyrinate <=> Cob(II)yrinate a,c diamide. Cobyrinate + 2 L-Glutamine + 2 ATP + 2 H2O <=> Cob(II)yrinate a,c diamide + 2 L-Glutamate + 2 ADP + 2 Orthophosphate (R05815, EC 6.3.5.11). Catalysed by cobyrinic acid a,c-diamide synthase: RSJ16_16300.

## Glycolysis (Embden-Meyerhof pathway), glucose => pyruvate (module M00001, complete in this genome)
(1) alpha-D-Glucose <=> alpha-D-Glucose 6-phosphate. ATP + alpha-D-Glucose <=> ADP + alpha-D-Glucose 6-phosphate (R01786, EC 2.7.1.2). Catalysed by glucokinase: RSJ16_15170.
(2) alpha-D-Glucose 6-phosphate <=> D-Fructose 6-phosphate (R13199, EC 5.3.1.9). Catalysed by glucose-6-phosphate isomerase: RSJ16_01845.
(3) D-Fructose 6-phosphate <=> D-Fructose 1,6-bisphosphate. ATP + D-Fructose 6-phosphate <=> ADP + D-Fructose 1,6-bisphosphate (R00756, EC 2.7.1.11). Catalysed by 6-phosphofructokinase 1: RSJ16_01710.
(4) D-Fructose 1,6-bisphosphate <=> Glycerone phosphate + D-Glyceraldehyde 3-phosphate (R01068, EC 4.1.2.13). Catalysed by fructose-bisphosphate aldolase, class II: RSJ16_16015.
(5) Glycerone phosphate <=> D-Glyceraldehyde 3-phosphate. D-Glyceraldehyde 3-phosphate <=> Glycerone phosphate (R01015, EC 5.3.1.1). Catalysed by triosephosphate isomerase (TIM): RSJ16_02090.
(6) D-Glyceraldehyde 3-phosphate <=> 3-Phospho-D-glyceroyl phosphate. D-Glyceraldehyde 3-phosphate + Orthophosphate + NAD+ <=> 3-Phospho-D-glyceroyl phosphate + NADH + H+ (R01061, EC 1.2.1.12). Catalysed by glyceraldehyde 3-phosphate dehydrogenase (phosphorylating): RSJ16_02080, RSJ16_06680.
(7) 3-Phospho-D-glyceroyl phosphate <=> 3-Phospho-D-glycerate. ATP + 3-Phospho-D-glycerate <=> ADP + 3-Phospho-D-glyceroyl phosphate (R01512, EC 2.7.2.3). Catalysed by phosphoglycerate kinase: RSJ16_02085.
(8) 3-Phospho-D-glycerate <=> 2-Phospho-D-glycerate. 2-Phospho-D-glycerate <=> 3-Phospho-D-glycerate (R01518, EC 5.4.2.11, 5.4.2.12). Catalysed by 2,3-bisphosphoglycerate-dependent phosphoglycerate mutase: RSJ16_04675; 2,3-bisphosphoglycerate-independent phosphoglycerate mutase: RSJ16_02095.
(9) 2-Phospho-D-glycerate <=> Phosphoenolpyruvate. 2-Phospho-D-glycerate <=> Phosphoenolpyruvate + H2O (R00658, EC 4.2.1.11). Catalysed by enolase 1/2/3: RSJ16_02100.
(10) Phosphoenolpyruvate <=> Pyruvate. ATP + Pyruvate <=> ADP + Phosphoenolpyruvate (R00200, EC 2.7.1.40). Catalysed by pyruvate kinase: RSJ16_01715.

## Cobalamin biosynthesis, cobyrinate a,c-diamide => cobalamin (module M00122, complete in this genome)
(1) Cob(II)yrinate a,c diamide <=> Adenosyl cobyrinate a,c diamide. 2 ATP + 2 Cob(II)yrinate a,c diamide + [Reduced NADPH---hemoprotein reductase] <=> 2 Triphosphate + 2 Adenosyl cobyrinate a,c diamide + [Oxidized NADPH---hemoprotein reductase] (R12184, EC 2.5.1.17). Catalysed by cob(I)alamin adenosyltransferase: RSJ16_12720.
(2) Adenosyl cobyrinate a,c diamide <=> Adenosyl cobyrinate hexaamide. Adenosyl cobyrinate a,c diamide + 4 L-Glutamine + 4 ATP + 4 H2O <=> Adenosyl cobyrinate hexaamide + 4 L-Glutamate + 4 Orthophosphate + 4 ADP (R05225, EC 6.3.5.10). Catalysed by adenosylcobyric acid synthase: RSJ16_16305.
(3) Adenosyl cobyrinate hexaamide <=> Adenosyl cobinamide. ATP + Adenosyl cobyrinate hexaamide + (R)-1-Aminopropan-2-ol <=> ADP + Orthophosphate + Adenosyl cobinamide (R07302, EC 6.3.1.10). Catalysed by adenosylcobinamide-phosphate synthase: RSJ16_16295.
(4) Adenosyl cobinamide <=> Adenosyl cobinamide phosphate. Adenosyl cobinamide + ATP <=> Adenosyl cobinamide phosphate + ADP (R05221, EC 2.7.1.156). Catalysed by adenosylcobinamide kinase / adenosylcobinamide-phosphate guanylyltransferase: RSJ16_16320. Alternatively: Adenosyl cobinamide + GTP <=> Adenosyl cobinamide phosphate + GDP (R06558, EC 2.7.1.156). Catalysed by adenosylcobinamide kinase / adenosylcobinamide-phosphate guanylyltransferase: RSJ16_16320.
* Alternative to steps 3-4: Adenosyl cobyrinate hexaamide <=> Adenosyl cobinamide phosphate. Adenosyl cobyrinate hexaamide + D-1-Aminopropan-2-ol O-phosphate + ATP <=> Adenosyl cobinamide phosphate + ADP + Orthophosphate (R06529, EC 6.3.1.10). Catalysed by adenosylcobinamide-phosphate synthase: RSJ16_16295.
(5) Adenosyl cobinamide phosphate <=> Adenosine-GDP-cobinamide. Adenosyl cobinamide phosphate + GTP <=> Adenosine-GDP-cobinamide + Diphosphate (R05222, EC 2.7.7.62). Catalysed by adenosylcobinamide kinase / adenosylcobinamide-phosphate guanylyltransferase: RSJ16_16320.
(6) New starting compound: Dimethylbenzimidazole <=> N1-(5-Phospho-alpha-D-ribosyl)-5,6-dimethylbenzimidazole. Nicotinate D-ribonucleotide + Dimethylbenzimidazole <=> Nicotinate + N1-(5-Phospho-alpha-D-ribosyl)-5,6-dimethylbenzimidazole + H+ (R04148, EC 2.4.2.21). Catalysed by nicotinate-nucleotide--dimethylbenzimidazole phosphoribosyltransferase: RSJ16_16325.
(7) N1-(5-Phospho-alpha-D-ribosyl)-5,6-dimethylbenzimidazole <=> alpha-Ribazole. N1-(5-Phospho-alpha-D-ribosyl)-5,6-dimethylbenzimidazole + H2O <=> alpha-Ribazole + Orthophosphate (R04594, EC 3.1.3.73). Catalysed by alpha-ribazole phosphatase: RSJ16_16310.
(8) Adenosine-GDP-cobinamide + alpha-Ribazole <=> Cobamide coenzyme. Cobamide coenzyme + GMP <=> Adenosine-GDP-cobinamide + alpha-Ribazole (R05223, EC 2.7.8.26). Catalysed by adenosylcobinamide-GDP ribazoletransferase: RSJ16_16315.

## Gluconeogenesis, oxaloacetate => fructose-6P (module M00003, complete in this genome)
(1) Oxaloacetate <=> Phosphoenolpyruvate. ATP + Oxaloacetate <=> ADP + Phosphoenolpyruvate + CO2 (R00341, EC 4.1.1.49). Catalysed by phosphoenolpyruvate carboxykinase (ATP): RSJ16_05175.
(2) Phosphoenolpyruvate <=> 2-Phospho-D-glycerate. Reaction R00658 (RSJ16_02100), as in step 9 of module M00001.
(3) 2-Phospho-D-glycerate <=> 3-Phospho-D-glycerate. Reaction R01518 (RSJ16_04675, RSJ16_02095), as in step 8 of module M00001.
(4) 3-Phospho-D-glycerate <=> 3-Phospho-D-glyceroyl phosphate. Reaction R01512 (RSJ16_02085), as in step 7 of module M00001.
(5) 3-Phospho-D-glyceroyl phosphate <=> D-Glyceraldehyde 3-phosphate. Reaction R01061 (RSJ16_02080, RSJ16_06680), as in step 6 of module M00001.
(6) D-Glyceraldehyde 3-phosphate <=> Glycerone phosphate. Reaction R01015 (RSJ16_02090), as in step 5 of module M00001.
(7) Glycerone phosphate + D-Glyceraldehyde 3-phosphate <=> D-Fructose 1,6-bisphosphate. Reaction R01068 (RSJ16_16015), as in step 4 of module M00001.
(8) D-Fructose 1,6-bisphosphate <=> D-Fructose 6-phosphate. D-Fructose 1,6-bisphosphate + H2O <=> D-Fructose 6-phosphate + Orthophosphate (R00762, EC 3.1.3.11). Catalysed by fructose-1,6-bisphosphatase II: RSJ16_01370; fructose-1,6-bisphosphatase III: RSJ16_07090.

## UDP-MurNAc biosynthesis, Fru-6P => UDP-MurNAc (module M00995, complete in this genome)
(1) D-Fructose 6-phosphate <=> D-Glucosamine 6-phosphate. L-Glutamine + D-Fructose 6-phosphate <=> L-Glutamate + D-Glucosamine 6-phosphate (R00768, EC 2.6.1.16). Catalysed by glutamine---fructose-6-phosphate transaminase (isomerizing): RSJ16_16885.
(2) D-Glucosamine 6-phosphate <=> alpha-D-Glucosamine 1-phosphate. alpha-D-Glucosamine 1-phosphate <=> D-Glucosamine 6-phosphate (R02060, EC 5.4.2.10). Catalysed by phosphoglucosamine mutase: RSJ16_16890.
(3) alpha-D-Glucosamine 1-phosphate <=> N-Acetyl-alpha-D-glucosamine 1-phosphate. Acetyl-CoA + alpha-D-Glucosamine 1-phosphate <=> CoA + N-Acetyl-alpha-D-glucosamine 1-phosphate (R05332, EC 2.3.1.157). Catalysed by bifunctional UDP-N-acetylglucosamine pyrophosphorylase / glucosamine-1-phosphate N-acetyltransferase: RSJ16_01225.
(4) N-Acetyl-alpha-D-glucosamine 1-phosphate <=> UDP-N-acetyl-alpha-D-glucosamine. UTP + N-Acetyl-alpha-D-glucosamine 1-phosphate <=> Diphosphate + UDP-N-acetyl-alpha-D-glucosamine (R00416, EC 2.7.7.23). Catalysed by bifunctional UDP-N-acetylglucosamine pyrophosphorylase / glucosamine-1-phosphate N-acetyltransferase: RSJ16_01225.
(5) UDP-N-acetyl-alpha-D-glucosamine <=> UDP-N-acetyl-3-(1-carboxyvinyl)-D-glucosamine. Phosphoenolpyruvate + UDP-N-acetyl-alpha-D-glucosamine <=> UDP-N-acetyl-3-(1-carboxyvinyl)-D-glucosamine + Orthophosphate (R00660, EC 2.5.1.7). Catalysed by UDP-N-acetylglucosamine 1-carboxyvinyltransferase: RSJ16_15000, RSJ16_16875.
(6) UDP-N-acetyl-3-(1-carboxyvinyl)-D-glucosamine <=> UDP-N-acetylmuramate. UDP-N-acetylmuramate + NAD+ <=> UDP-N-acetyl-3-(1-carboxyvinyl)-D-glucosamine + NADH + H+ (R03191, EC 1.3.1.98). Catalysed by UDP-N-acetylmuramate dehydrogenase: RSJ16_01675. Alternatively: UDP-N-acetylmuramate + NADP+ <=> UDP-N-acetyl-3-(1-carboxyvinyl)-D-glucosamine + NADPH + H+ (R03192, EC 1.3.1.98). Catalysed by UDP-N-acetylmuramate dehydrogenase: RSJ16_01675.

## Pentose phosphate pathway, non-oxidative phase, fructose-6P => ribose-5P (module M00007, complete in this genome)
(1) D-Fructose 6-phosphate + D-Glyceraldehyde 3-phosphate <=> D-Erythrose 4-phosphate + D-Xylulose 5-phosphate (R01067, EC 2.2.1.1). Catalysed by transketolase: RSJ16_01505, RSJ16_01510.
(2) D-Erythrose 4-phosphate + D-Fructose 6-phosphate <=> Sedoheptulose 7-phosphate + D-Glyceraldehyde 3-phosphate. Sedoheptulose 7-phosphate + D-Glyceraldehyde 3-phosphate <=> D-Erythrose 4-phosphate + D-Fructose 6-phosphate (R08575, EC 2.2.1.2). Catalysed by transaldolase: RSJ16_01365, RSJ16_10525.
(3) Sedoheptulose 7-phosphate + D-Glyceraldehyde 3-phosphate <=> D-Ribose 5-phosphate + D-Xylulose 5-phosphate (R01641, EC 2.2.1.1). Catalysed by transketolase: RSJ16_01505, RSJ16_01510.
(4) D-Xylulose 5-phosphate <=> D-Ribulose 5-phosphate. D-Ribulose 5-phosphate <=> D-Xylulose 5-phosphate (R01529, EC 5.1.3.1). Catalysed by ribulose-phosphate 3-epimerase: RSJ16_14715.
(5) D-Ribulose 5-phosphate <=> D-Ribose 5-phosphate. D-Ribose 5-phosphate <=> D-Ribulose 5-phosphate (R01056, EC 5.3.1.6). Catalysed by ribose 5-phosphate isomerase B: RSJ16_01415.

## Coenzyme A biosynthesis, pantothenate => CoA (module M00120, complete in this genome)
(1) Pantothenate <=> D-4'-Phosphopantothenate. ATP + Pantothenate <=> ADP + D-4'-Phosphopantothenate (R03018, EC 2.7.1.33). Catalysed by type III pantothenate kinase: RSJ16_17135.
(2) D-4'-Phosphopantothenate <=> (R)-4'-Phosphopantothenoyl-L-cysteine. CTP + D-4'-Phosphopantothenate + L-Cysteine <=> CMP + Diphosphate + (R)-4'-Phosphopantothenoyl-L-cysteine (R04231, EC 6.3.2.5). Catalysed by phosphopantothenoylcysteine decarboxylase / phosphopantothenate---cysteine ligase: RSJ16_14770.
(3) (R)-4'-Phosphopantothenoyl-L-cysteine <=> Pantetheine 4'-phosphate. (R)-4'-Phosphopantothenoyl-L-cysteine <=> Pantetheine 4'-phosphate + CO2 (R03269, EC 4.1.1.36). Catalysed by phosphopantothenoylcysteine decarboxylase / phosphopantothenate---cysteine ligase: RSJ16_14770.
(4) Pantetheine 4'-phosphate <=> Dephospho-CoA. ATP + Pantetheine 4'-phosphate <=> Diphosphate + Dephospho-CoA (R03035, EC 2.7.7.3). Catalysed by pantetheine-phosphate adenylyltransferase: RSJ16_14675.
(5) Dephospho-CoA <=> CoA. ATP + Dephospho-CoA <=> ADP + CoA (R00130, EC 2.7.1.24). Catalysed by dephospho-CoA kinase: RSJ16_02995.

## Biotin biosynthesis, pimeloyl-ACP/CoA => biotin (module M00123, complete in this genome)
(1) Pimeloyl-[acyl-carrier protein] <=> 8-Amino-7-oxononanoate. Pimeloyl-[acyl-carrier protein] + L-Alanine <=> 8-Amino-7-oxononanoate + Acyl-carrier protein + CO2 (R10124, EC 2.3.1.47). Catalysed by 8-amino-7-oxononanoate synthase: RSJ16_12315.
(2) New starting compound: Pimeloyl-CoA <=> 8-Amino-7-oxononanoate. Pimeloyl-CoA + L-Alanine <=> 8-Amino-7-oxononanoate + CoA + CO2 (R03210, EC 2.3.1.47). Catalysed by 8-amino-7-oxononanoate synthase: RSJ16_12315.
(3) 8-Amino-7-oxononanoate <=> 7,8-Diaminononanoate. S-Adenosyl-L-methionine + 8-Amino-7-oxononanoate <=> S-Adenosyl-4-methylthio-2-oxobutanoate + 7,8-Diaminononanoate (R03231, EC 2.6.1.62). Catalysed by adenosylmethionine---8-amino-7-oxononanoate aminotransferase: RSJ16_07115.
(4) 7,8-Diaminononanoate <=> Dethiobiotin. ATP + 7,8-Diaminononanoate + CO2 <=> ADP + Orthophosphate + Dethiobiotin (R03182, EC 6.3.3.3). Catalysed by dethiobiotin synthetase: RSJ16_07110.
(5) Dethiobiotin <=> Biotin. Dethiobiotin + Sulfur donor + 2 S-Adenosyl-L-methionine + 2 e- + 2 H+ <=> Biotin + 2 L-Methionine + 2 5'-Deoxyadenosine (R01078, EC 2.8.1.6). Catalysed by biotin synthase: RSJ16_06505, RSJ16_07105.

## Polyamine biosynthesis, arginine => agmatine => putrescine => spermidine (module M00133, complete in this genome)
(1) L-Arginine <=> Agmatine. L-Arginine <=> Agmatine + CO2 (R00566, EC 4.1.1.19). Catalysed by arginine decarboxylase: RSJ16_01090, RSJ16_04525.
(2) Agmatine <=> Putrescine. Agmatine + H2O <=> Putrescine + Urea (R01157, EC 3.5.3.11). Catalysed by agmatinase: RSJ16_04540.
(3) New starting compound: S-Adenosyl-L-methionine <=> S-Adenosylmethioninamine. S-Adenosyl-L-methionine + H+ <=> S-Adenosylmethioninamine + CO2 (R00178, EC 4.1.1.50). Catalysed by S-adenosylmethionine decarboxylase: RSJ16_04530.
(4) S-Adenosylmethioninamine + Putrescine <=> Spermidine. S-Adenosylmethioninamine + Putrescine <=> 5'-Methylthioadenosine + Spermidine (R01920, EC 2.5.1.16). Catalysed by spermidine synthase: RSJ16_04535.

## C1-unit interconversion, prokaryotes (module M00140, complete in this genome)
(1) Tetrahydrofolate <=> 5,10-Methylenetetrahydrofolate. 5,10-Methylenetetrahydrofolate + Glycine + H2O <=> Tetrahydrofolate + L-Serine (R00945, EC 2.1.2.1). Catalysed by glycine hydroxymethyltransferase: RSJ16_15355.
(2) 5,10-Methylenetetrahydrofolate <=> 5,10-Methenyltetrahydrofolate. 5,10-Methylenetetrahydrofolate + NADP+ <=> 5,10-Methenyltetrahydrofolate + NADPH (R01220, EC 1.5.1.5). Catalysed by methylenetetrahydrofolate dehydrogenase (NADP+) / methenyltetrahydrofolate cyclohydrolase: RSJ16_15750.
(3) 5,10-Methenyltetrahydrofolate <=> 10-Formyltetrahydrofolate. 5,10-Methenyltetrahydrofolate + H2O <=> 10-Formyltetrahydrofolate + H+ (R01655, EC 3.5.4.9). Catalysed by methylenetetrahydrofolate dehydrogenase (NADP+) / methenyltetrahydrofolate cyclohydrolase: RSJ16_15750; methenyltetrahydrofolate cyclohydrolase: RSJ16_02910, RSJ16_15755.
(4) 10-Formyltetrahydrofolate <=> Tetrahydrofolate. Tetrahydrofolate + Formate + ATP <=> ADP + Orthophosphate + 10-Formyltetrahydrofolate (R00943, EC 6.3.4.3). Catalysed by formate--tetrahydrofolate ligase: RSJ16_15760.

## Histidine degradation, histidine => N-formiminoglutamate => glutamate (module M00045, complete in this genome)
(1) L-Histidine <=> Urocanate. L-Histidine <=> Urocanate + Ammonia (R01168, EC 4.3.1.3). Catalysed by histidine ammonia-lyase: RSJ16_02890.
(2) Urocanate <=> 4-Imidazolone-5-propanoate. 4-Imidazolone-5-propanoate <=> Urocanate + H2O (R02914, EC 4.2.1.49). Catalysed by urocanate hydratase: RSJ16_02895.
(3) 4-Imidazolone-5-propanoate <=> N-Formimino-L-glutamate. 4-Imidazolone-5-propanoate + H2O <=> N-Formimino-L-glutamate (R02288, EC 3.5.2.7). Catalysed by imidazolonepropionase: RSJ16_02905.
(4) N-Formimino-L-glutamate <=> N-Formyl-L-glutamate. Reaction R02286.
(5) N-Formyl-L-glutamate <=> L-Glutamate. Reaction R00525.
* Alternative to steps 4-5: N-Formimino-L-glutamate <=> L-Glutamate. 5-Formiminotetrahydrofolate + L-Glutamate <=> Tetrahydrofolate + N-Formimino-L-glutamate (R02287, EC 2.1.2.5). Catalysed by glutamate formiminotransferase / 5-formyltetrahydrofolate cyclo-ligase: RSJ16_02900.

## Galactose degradation, Leloir pathway, galactose => alpha-D-glucose-1P (module M00632, complete in this genome)
(1) D-Galactose <=> alpha-D-Galactose (R10619, EC 5.1.3.3). Catalysed by aldose 1-epimerase: RSJ16_10260.
(2) alpha-D-Galactose <=> alpha-D-Galactose 1-phosphate. ATP + alpha-D-Galactose <=> ADP + alpha-D-Galactose 1-phosphate (R01092, EC 2.7.1.6). Catalysed by galactokinase: RSJ16_10270.
(3) alpha-D-Galactose 1-phosphate + UDP-glucose <=> UDP-alpha-D-galactose + D-Glucose 1-phosphate. UDP-glucose + alpha-D-Galactose 1-phosphate <=> D-Glucose 1-phosphate + UDP-alpha-D-galactose (R00955, EC 2.7.7.12). Catalysed by UDPglucose--hexose-1-phosphate uridylyltransferase: RSJ16_10265, RSJ16_13290.
(4) UDP-alpha-D-galactose <=> UDP-glucose. UDP-glucose <=> UDP-alpha-D-galactose (R00291, EC 5.1.3.2). Catalysed by UDP-glucose 4-epimerase: RSJ16_15325.

## Pyruvate oxidation, pyruvate => acetyl-CoA (module M00307, complete in this genome)
(1) Pyruvate + Thiamin diphosphate => 2-(alpha-Hydroxyethyl)thiamine diphosphate. Reaction R00014.
(2) 2-(alpha-Hydroxyethyl)thiamine diphosphate + Enzyme N6-(lipoyl)lysine => [Dihydrolipoyllysine-residue acetyltransferase] S-acetyldihydrolipoyllysine + Thiamin diphosphate. Reaction R03270.
(3) [Dihydrolipoyllysine-residue acetyltransferase] S-acetyldihydrolipoyllysine => Acetyl-CoA + Enzyme N6-(dihydrolipoyl)lysine. Reaction R02569.
* Alternative to steps 1-3: Pyruvate <=> Acetyl-CoA. Pyruvate + CoA + NAD+ <=> Acetyl-CoA + CO2 + NADH + H+ (R00209, EC 1.2.1.104). Catalysed by dihydrolipoyl dehydrogenase: RSJ16_15735. Alternatively: 2 Reduced ferredoxin + Acetyl-CoA + CO2 + 2 H+ <=> 2 Oxidized ferredoxin + Pyruvate + CoA (R01196, EC 1.2.7.1, 1.2.7.11). Catalysed by 2-oxoglutarate/2-oxoacid ferredoxin oxidoreductase subunit alpha: RSJ16_10720, RSJ16_16905; 2-oxoglutarate/2-oxoacid ferredoxin oxidoreductase subunit beta: RSJ16_10715, RSJ16_16900; pyruvate-ferredoxin/flavodoxin oxidoreductase: RSJ16_02980, RSJ16_15080. Alternatively: Pyruvate + CoA + Oxidized flavodoxin <=> Acetyl-CoA + CO2 + Reduced flavodoxin (R10866, EC 1.2.8.1). Catalysed by pyruvate-ferredoxin/flavodoxin oxidoreductase: RSJ16_02980, RSJ16_15080.
(4) Enzyme N6-(dihydrolipoyl)lysine <=> Enzyme N6-(lipoyl)lysine. Enzyme N6-(dihydrolipoyl)lysine + NAD+ <=> Enzyme N6-(lipoyl)lysine + NADH + H+ (R07618, EC 1.8.1.4). Catalysed by dihydrolipoyl dehydrogenase: RSJ16_15735.

## Glycogen biosynthesis, glucose-1P => glycogen/starch (module M00854, complete in this genome)
(1) D-Glucose 1-phosphate <=> UDP-glucose. UTP + D-Glucose 1-phosphate <=> Diphosphate + UDP-glucose (R00289, EC 2.7.7.9). Catalysed by UTP--glucose-1-phosphate uridylyltransferase: RSJ16_13635, RSJ16_15330.
(2) UDP-glucose <=> Amylose. Reaction R00292.
(3) From the substrate of step 1: D-Glucose 1-phosphate <=> ADP-glucose. ATP + D-Glucose 1-phosphate <=> Diphosphate + ADP-glucose (R00948, EC 2.7.7.27). Catalysed by glucose-1-phosphate adenylyltransferase: RSJ16_16760, RSJ16_16765.
(4) ADP-glucose <=> Amylose. ADP-glucose + Amylose <=> ADP + Amylose (R02421, EC 2.4.1.21). Catalysed by starch synthase: RSJ16_16755.
(5) Amylose <=> Starch (R02110, EC 2.4.1.18). Catalysed by 1,4-alpha-glucan branching enzyme: RSJ16_16770.

## Thiamine salvage pathway, HMP/HET => TMP (module M00899, complete in this genome)
(1) 5-(2-Hydroxyethyl)-4-methylthiazole <=> 4-Methyl-5-(2-phosphooxyethyl)thiazole. ATP + 5-(2-Hydroxyethyl)-4-methylthiazole <=> ADP + 4-Methyl-5-(2-phosphooxyethyl)thiazole (R04448, EC 2.7.1.50). Catalysed by hydroxyethylthiazole kinase: RSJ16_05085.
(2) New starting compound: 4-Amino-5-hydroxymethyl-2-methylpyrimidine <=> 4-Amino-2-methyl-5-(phosphooxymethyl)pyrimidine. ATP + 4-Amino-5-hydroxymethyl-2-methylpyrimidine <=> ADP + 4-Amino-2-methyl-5-(phosphooxymethyl)pyrimidine (R03471, EC 2.7.1.49). Catalysed by hydroxymethylpyrimidine/phosphomethylpyrimidine kinase: RSJ16_05080.
(3) 4-Amino-2-methyl-5-(phosphooxymethyl)pyrimidine <=> 4-Amino-5-hydroxymethyl-2-methylpyrimidine diphosphate. ATP + 4-Amino-2-methyl-5-(phosphooxymethyl)pyrimidine <=> ADP + 4-Amino-5-hydroxymethyl-2-methylpyrimidine diphosphate (R04509, EC 2.7.4.7). Catalysed by hydroxymethylpyrimidine/phosphomethylpyrimidine kinase: RSJ16_05080.
(4) 4-Amino-5-hydroxymethyl-2-methylpyrimidine diphosphate + 4-Methyl-5-(2-phosphooxyethyl)thiazole <=> Thiamin monophosphate. 4-Amino-5-hydroxymethyl-2-methylpyrimidine diphosphate + 4-Methyl-5-(2-phosphooxyethyl)thiazole <=> Diphosphate + Thiamin monophosphate (R03223, EC 2.5.1.3). Catalysed by thiamine-phosphate pyrophosphorylase: RSJ16_05100.

## UDP-GalNAcA biosynthesis, UDP-GlcNAc => UDP-GalNAcA (module M01036, complete in this genome)
(1) UDP-N-acetyl-alpha-D-glucosamine <=> UDP-N-acetyl-2-amino-2-deoxy-D-glucuronate. UDP-N-acetyl-alpha-D-glucosamine + 2 NAD+ + H2O <=> UDP-N-acetyl-2-amino-2-deoxy-D-glucuronate + 2 NADH + 2 H+ (R00421, EC 1.1.1.136). Catalysed by UDP-N-acetyl-D-glucosamine/UDP-N-acetyl-D-galactosamine dehydrogenase: RSJ16_14020.
